Carotenoid biosynthesis in Listeria monocytogenes ATCC 19117
Subsystem of Path2Models BMID000000142525, a genome-scale metabolic model of Listeria monocytogenes ATCC 19117. It holds 4 reactions and 1 gene.
The model assigns no subsystems; reactions are grouped by the KEGG pathway of their KEGG reaction, so a group may be only a fragment of its pathway. Arrows are two-way because the pipeline did not curate directions.

1. 15-cis-phytoene:acceptor oxidoreductase (MNXR61213_i), EC 1.3.99.-, 1.3.99.28, 1.3.99.29, 1.3.99.30, 1.3.99.31
   15-cis-phytoene + an oxidized electron acceptor <-> all-trans-phytofluene + AH2  (intracellular)
   Genes: LMOATCC19117_1022

2. 15-cis-phytoene:acceptor oxidoreductase (MNXR59715_i), EC 1.3.5.5, 1.3.99.-, 1.3.99.28, 1.3.99.29, 1.3.99.30, 1.3.99.31
   all-trans-zeta-carotene + AH2 <-> all-trans-phytofluene + an oxidized electron acceptor  (intracellular)
   Genes: LMOATCC19117_1022

3. Neurosporene, hydrogen-donor:oxygen oxidoreductase (MNXR59719_i), EC 1.3.5.6, 1.3.99.26, 1.3.99.30, 1.3.99.31
   2 H2O + lycopene + an oxidized electron acceptor <-> AH2 + dioxygen + neurosporene  (intracellular)
   Genes: LMOATCC19117_1022

4. zeta-Carotene, hydrogen-donor:oxygen oxidoreductase (MNXR59717_i), EC 1.3.5.6, 1.3.99.26, 1.3.99.28, 1.3.99.30, 1.3.99.31
   2 H2O + an oxidized electron acceptor + neurosporene <-> all-trans-zeta-carotene + AH2 + dioxygen  (intracellular)
   Genes: LMOATCC19117_1022